Cardiolipin Biosynthesis CL(13:0/a-15:0/i-16:0/i-21:0) (SMP0196666)

Organism: Homo sapiens
Category: Metabolite Pathway / Metabolic

Summary
Cardiolipin (CL) is an important component of the inner mitochondrial membrane where it constitutes about 20% of the total lipid composition. It is essential for the optimal function of numerous enzymes that are involved in mitochondrial energy metabolism (Wikipedia). Cardiolipin biosynthesis occurs mainly in the mitochondria, but there also exists an alternative synthesis route for CDP-diacylglycerol that takes place in the endoplasmic reticulum. This second route may supplement this pathway. All membrane-localized enzymes are coloured dark green in the image. First, dihydroxyacetone phosphate (or glycerone phosphate) from glycolysis is used by the cytosolic enzyme glycerol-3-phosphate dehydrogenase [NAD(+)] to synthesize sn-glycerol 3-phosphate. Second, the mitochondrial outer membrane enzyme glycerol-3-phosphate acyltransferase esterifies an acyl-group to the sn-1 position of sn-glycerol 3-phosphate to form 1-acyl-sn-glycerol 3-phosphate (lysophosphatidic acid or LPA). Third, the enzyme 1-acyl-sn-glycerol-3-phosphate acyltransferase converts LPA into phosphatidic acid (PA or 1,2-diacyl-sn-glycerol 3-phosphate) by esterifying an acyl-group to the sn-2 position of the glycerol backbone. PA is then transferred to the inner mitochondrial membrane to continue cardiolipin synthesis. Fourth, magnesium-dependent phosphatidate cytidylyltransferase catalyzes the conversion of PA into CDP-diacylglycerol. Fifth, CDP-diacylglycerol--glycerol-3-phosphate 3-phosphatidyltransferase synthesizes phosphatidylglycerophosphate (PGP). Sixth, phosphatidylglycerophosphatase and protein-tyrosine phosphatase dephosphorylates PGP to form phosphatidylglycerol (PG). Last, cardiolipin synthase catalyzes the synthesis of cardiolipin by transferring a phosphatidyl group from a second CDP-diacylglycerol to PG. It requires a divalent metal cation cofactor.

Proteins
Glycerol-3-phosphate dehydrogenase [NAD(+)], cytoplasmic (GPD1, P21695); 1-Acyl-sn-glycerol-3-phosphate acyltransferase epsilon (AGPAT5, Q9NUQ2); Phosphatidate cytidylyltransferase 2 (CDS2, O95674); CDP-diacylglycerol--glycerol-3-phosphate 3-phosphatidyltransferase, mitochondrial (PGS1, Q32NB8); Phosphatidylglycerophosphatase and protein-tyrosine phosphatase 1 (PTPMT1, Q8WUK0); Cardiolipin synthase (CRLS1, Q9UJA2); Glycerol-3-phosphate acyltransferase

Genes in the diagram
GPAM

Metabolites
Anteisopentadecanoyl-CoA; CDP-DG(i-16:0/i-21:0); Coenzyme A; Cytidine monophosphate; Cytidine triphosphate; Dihydroxyacetone phosphate; Glycerol 3-phosphate; Hydrogen Ion; NAD; NADH; PG(16:0/16:0); Phosphate; Pyrophosphate; Tridecanoyl-CoA; Water

Reactions among these elements
1. Dihydroxyacetone phosphate + NADH => Glycerol 3-phosphate + NAD; enzyme: Glycerol-3-phosphate dehydrogenase [NAD(+)], cytoplasmic (GPD1)

References
PMID 16678169, PMID 21173190, PMID 22409430, PMID 18238778, PMID 24549054, PMID 7772607, PMID 14702039, PMID 17974005